One subsystem of nies144 (asaldivar93/haematococcus_lacustris), a genome-scale metabolic model of an organism or community that the file does not name: 6 reactions and 2 genes.

1. 3-aminopropanal:NAD+ oxidoreductase
   beta-Aminopropion aldehyde + H2O + Nicotinamide adenine dinucleotide -> beta-Alanine + 2 H+ + Nicotinamide adenine dinucleotide - reduced  (chloroplast)
   Genes: GFH17573.1 or GFH17573.1

2. S-adenosylmethioninamine:spermidine 3-aminopropyltransferase, EC 2.5.1.16, 2.5.1.22
   5-Methylthioadenosine + H+ + Spermine <-> S-Adenosylmethioninamine + Spermidine  (chloroplast)

3. spermidine dehydrogenase
   H2O + O2 + Spermidine -> 1,3-Diaminopropane + 4-Aminobutanal + Hydrogen peroxide  (chloroplast)

4. beta-Alanine dipeptidase, EC 3.4.13.20, 3.4.13.5
   Anserine + H2O -> beta-Alanine + N(pai)-Methyl-L-histidine  (cytoplasm)

5. Histidine dipeptidase
   L-Carnosine + H2O -> beta-Alanine + L-Histidine  (chloroplast)

6. Propanoyl-CoA:(acceptor) 2,3-oxidoreductase, EC 1.3.8.7
   Flavin adenine dinucleotide oxidized + Propanoyl-CoA <-> Flavin adenine dinucleotide reduced + Propenoyl-CoA  (mitochondrion)
   Genes: GFH29613.1

Genes: GFH17573.1, GFH29613.1

Subsystem: G_beta-Alanine metabolism